One subsystem of AGORA2 Streptococcus oralis Uo5, a genome-scale metabolic model of Streptococcus oralis Uo5, version 2.01: 3 reactions and 2 genes.

- 6,7-dihydrobiopterin + H+ + NADH -> NAD+ + 5,6,7,8-tetrahydrobiopterin in the cytosol. 6, 7-Dihydropteridine Reductase (EC 1.5.1.34), encoded by g.3717.peg.544.
- GTP + H2O -> 7,8-dihydroneopterin 3-triphosphate(4-) + Formate + H+ in the cytosol. GTP Cyclohydrolase I (EC 3.5.4.16), encoded by 927666.3.187_1.peg.
- 6,7-dihydrobiopterin + H+ + NADPH -> NADP+ + 5,6,7,8-tetrahydrobiopterin in the cytosol. NADPH:6, 7-Dihydropteridine Oxidoreductase Ec:1.5.1.34, encoded by g.3717.peg.544.

Subsystem: Tetrahydrobiopterin metabolism